Phospholipid Biosynthesis CL(14:0/16:1(9Z)/18:1(9Z)/14:0) (PW633731)

Organism: Bacteroides plebeius
Category: Metabolic
Propagated by homology from PW001042

Description
Phospholipids are membrane components in E. coli. The major phospholipids of E. coli are phosphatidylethanolamine, phosphatidylglycerol, and cardiolipin. All phospholipids contain sn-glycerol-3-phosphate esterified with fatty acids at the sn-1 and sn-2 positions. The reaction starts from a glycerone phosphate (dihydroxyacetone phosphate) produced in glycolysis. The glycerone phosphate is transformed into an sn-glycerol 3-phosphate (glycerol 3 phosphate) by NADPH-driven glycerol-3-phosphate dehydrogenase. sn-Glycerol 3-phosphate is transformed to a 1-acyl-sn-glycerol 3-phosphate (lysophosphatidic acid). This can be achieved by an sn-glycerol-3-phosphate acyltransferase that interacts either with a long-chain acyl-CoA or with an acyl-[acp]. The 1-acyl-sn-glycerol 3-phosphate is transformed into a 1,2-diacyl-sn-glycerol 3-phosphate (phosphatidic acid) through a 1-acylglycerol-3-phosphate O-acyltransferase. This compound is then converted into a CPD-diacylglycerol through a CTP phosphatidate cytididyltransferase. CPD-diacylglycerol can be transformed either into an L-1-phosphatidylserine or an L-1-phosphatidylglycerol-phosphate through a phosphatidylserine synthase or a phosphatidylglycerophosphate synthase, respectively. The L-1-phosphatidylserine transforms into L-1-phosphatidylethanolamine through a phosphatidylserine decarboxylase. On the other hand, L-1-phosphatidylglycerol-phosphate gets transformed into an L-1-phosphatidyl-glycerol through a phosphatidylglycerophosphatase. These 2 products combine to produce a cardiolipin and an ethanolamine. The L-1 phosphatidyl-glycerol can also interact with cardiolipin synthase resulting in a glycerol and a cardiolipin.